Pathway: Metabolic pathways - Thermococcus aciditolerans (part 2 of 3)
KEGG pathway them01100
Organism: Thermococcus aciditolerans (Prokaryotes > Archaea > Methanobacteriota > Thermococcus)
Genes are placed on KEGG's reference pathway by orthology. The organism may not use every step.

## Riboflavin biosynthesis, plants and bacteria, GTP => riboflavin/FMN/FAD (module M00125, partly present)
9) FMN <=> FAD. ATP + FMN <=> Diphosphate + FAD (R00161, EC 2.7.7.2). Catalysed by FAD synthetase: FPV09_11235.

## Cobalamin biosynthesis, cobyrinate a,c-diamide => cobalamin (module M00122, partly present)
1) Cob(II)yrinate a,c diamide <=> Adenosyl cobyrinate a,c diamide. 2 ATP + 2 Cob(II)yrinate a,c diamide + [Reduced NADPH---hemoprotein reductase] <=> 2 Triphosphate + 2 Adenosyl cobyrinate a,c diamide + [Oxidized NADPH---hemoprotein reductase] (R12184, EC 2.5.1.17). Catalysed by cob(I)alamin adenosyltransferase: FPV09_01940; cob(I)alamin adenosyltransferase: cobO (FPV09_09410).
2) Adenosyl cobyrinate a,c diamide <=> Adenosyl cobyrinate hexaamide. Adenosyl cobyrinate a,c diamide + 4 L-Glutamine + 4 ATP + 4 H2O <=> Adenosyl cobyrinate hexaamide + 4 L-Glutamate + 4 Orthophosphate + 4 ADP (R05225, EC 6.3.5.10). Catalysed by adenosylcobyric acid synthase: FPV09_01570.
3) Adenosyl cobyrinate hexaamide <=> Adenosyl cobinamide. ATP + Adenosyl cobyrinate hexaamide + (R)-1-Aminopropan-2-ol <=> ADP + Orthophosphate + Adenosyl cobinamide (R07302, EC 6.3.1.10). Catalysed by adenosylcobinamide-phosphate synthase: FPV09_01605.
4) Adenosyl cobinamide <=> Adenosyl cobinamide phosphate. Reaction R05221 or R06558. No gene is listed for this step.
- Alternative to steps 3-4: Adenosyl cobyrinate hexaamide <=> Adenosyl cobinamide phosphate. Adenosyl cobyrinate hexaamide + D-1-Aminopropan-2-ol O-phosphate + ATP <=> Adenosyl cobinamide phosphate + ADP + Orthophosphate (R06529, EC 6.3.1.10). Catalysed by adenosylcobinamide-phosphate synthase: FPV09_01605.
5) Adenosyl cobinamide phosphate <=> Adenosine-GDP-cobinamide. Adenosyl cobinamide phosphate + GTP <=> Adenosine-GDP-cobinamide + Diphosphate (R05222, EC 2.7.7.62). Catalysed by adenosylcobinamide-phosphate guanylyltransferase: FPV09_01580.
6) New starting compound: Dimethylbenzimidazole <=> N1-(5-Phospho-alpha-D-ribosyl)-5,6-dimethylbenzimidazole. Reaction R04148. No gene is listed for this step.
7) N1-(5-Phospho-alpha-D-ribosyl)-5,6-dimethylbenzimidazole <=> alpha-Ribazole. Reaction R04594. No gene is listed for this step.
8) Adenosine-GDP-cobinamide + alpha-Ribazole <=> Cobamide coenzyme. Cobamide coenzyme + GMP <=> Adenosine-GDP-cobinamide + alpha-Ribazole (R05223, EC 2.7.8.26). Catalysed by adenosylcobinamide-GDP ribazoletransferase: FPV09_01585.

## De novo pyrimidine biosynthesis, glutamine (+ PRPP) => UMP (module M00051, partly present)
1) L-Glutamine <=> Carbamoyl phosphate. Reaction R00575. No gene is listed for this step.
2) Carbamoyl phosphate <=> N-Carbamoyl-L-aspartate. Carbamoyl phosphate + L-Aspartate <=> Orthophosphate + N-Carbamoyl-L-aspartate (R01397, EC 2.1.3.2). Catalysed by aspartate carbamoyltransferase catalytic subunit: pyrB (FPV09_10015); aspartate carbamoyltransferase regulatory subunit: FPV09_10010.
3) N-Carbamoyl-L-aspartate <=> (S)-Dihydroorotate. (S)-Dihydroorotate + H2O <=> N-Carbamoyl-L-aspartate (R01993, EC 3.5.2.3). Catalysed by dihydroorotase: FPV09_08100.
4) (S)-Dihydroorotate <=> Orotate. (S)-Dihydroorotate + NAD+ <=> Orotate + H+ + NADH (R01869, EC 1.3.1.14). Catalysed by dihydroorotate dehydrogenase electron transfer subunit: FPV09_08105; dihydroorotate dehydrogenase (NAD+) catalytic subunit: FPV09_10660.
5) Orotate + 5-Phospho-alpha-D-ribose 1-diphosphate <=> Orotidine 5'-phosphate. Orotidine 5'-phosphate + Diphosphate <=> Orotate + 5-Phospho-alpha-D-ribose 1-diphosphate (R01870, EC 2.4.2.10). Catalysed by orotate phosphoribosyltransferase: FPV09_09500.
6) Orotidine 5'-phosphate <=> UMP. Orotidine 5'-phosphate <=> UMP + CO2 (R00965, EC 4.1.1.23). Catalysed by orotidine-5'-phosphate decarboxylase: pyrF (FPV09_11245).

## NAD biosynthesis, aspartate => quinolinate => NAD (module M00115, partly present)
1) L-Aspartate <=> Iminoaspartate. L-Aspartate + Oxygen <=> Iminoaspartate + Hydrogen peroxide (R00481, EC 1.4.3.16). Catalysed by L-aspartate oxidase: FPV09_07245.
2) Iminoaspartate <=> Quinolinate. Quinolinate + 2 H2O + Orthophosphate <=> Iminoaspartate + Glycerone phosphate (R04292, EC 2.5.1.72). Catalysed by quinolinate synthase: nadA (FPV09_07235).
3) Quinolinate <=> Nicotinate D-ribonucleotide. Nicotinate D-ribonucleotide + Diphosphate + CO2 <=> Quinolinate + 5-Phospho-alpha-D-ribose 1-diphosphate (R03348, EC 2.4.2.19). Catalysed by nicotinate-nucleotide pyrophosphorylase (carboxylating): FPV09_07230.
4) Nicotinate D-ribonucleotide <=> Deamino-NAD+. ATP + Nicotinate D-ribonucleotide <=> Diphosphate + Deamino-NAD+ (R03005, EC 2.7.7.1). Catalysed by nicotinamide-nucleotide adenylyltransferase: FPV09_00185.
5) Deamino-NAD+ <=> NAD+. ATP + Deamino-NAD+ + Ammonia <=> AMP + Diphosphate + NAD+ (R00189, EC 6.3.1.5). Catalysed by NAD+ synthase: FPV09_08065.

## Pyrimidine deoxyribonucleotide biosynthesis, UDP => dTTP (module M00938, partly present)
1) UDP <=> dUDP. Reaction R02018 (FPV09_07740), as in step 7 of module M00053.
2) dUDP <=> dUTP. Reaction R02331 (FPV09_01145), as in step 8 of module M00053.
3) dUTP <=> dUMP. Reaction R02100. No gene is listed for this step.
4) dUMP <=> dTMP. 5,10-Methylenetetrahydrofolate + dUMP + NADPH + H+ <=> Tetrahydrofolate + dTMP + NADP+ (R06613, EC 2.1.1.148). Catalysed by thymidylate synthase (FAD): FPV09_03950.
5) dTMP <=> dTDP. ATP + dTMP <=> ADP + dTDP (R02094, EC 2.7.4.9). Catalysed by dTMP kinase: FPV09_04850.
6) dTDP <=> dTTP. ATP + dTDP <=> ADP + dTTP (R02093, EC 2.7.4.6). Catalysed by nucleoside-diphosphate kinase: FPV09_01145.

## Guanine ribonucleotide biosynthesis, IMP => GDP,GTP (module M00050, partly present)
1) IMP <=> Xanthosine 5'-phosphate. IMP + NAD+ + H2O <=> Xanthosine 5'-phosphate + NADH + H+ (R01130, EC 1.1.1.205). Catalysed by IMP dehydrogenase: guaB (FPV09_07250).
2) Xanthosine 5'-phosphate <=> GMP. ATP + Xanthosine 5'-phosphate + Ammonia <=> AMP + Diphosphate + GMP (R01230, EC 6.3.5.2). Catalysed by GMP synthase (glutamine-hydrolysing): FPV09_07100, guaA (FPV09_07105). Alternatively: ATP + Xanthosine 5'-phosphate + L-Glutamine + H2O <=> AMP + Diphosphate + GMP + L-Glutamate (R01231, EC 6.3.5.2). Catalysed by GMP synthase (glutamine-hydrolysing): FPV09_07100, guaA.
3) GMP <=> GDP. Reaction R00332. No gene is listed for this step.
4) GDP <=> GTP. ATP + GDP <=> ADP + GTP (R00330, EC 2.7.4.6). Catalysed by nucleoside-diphosphate kinase: FPV09_01145.

## Methionine degradation (module M00035, partly present)
1) L-Methionine <=> S-Adenosyl-L-methionine. Orthophosphate + Diphosphate + S-Adenosyl-L-methionine <=> ATP + L-Methionine + H2O (R00177, EC 2.5.1.6). Catalysed by S-adenosylmethionine synthetase: FPV09_03195.
2) S-Adenosyl-L-methionine <=> S-Adenosyl-L-homocysteine. Reaction R04858. No gene is listed for this step.
3) S-Adenosyl-L-homocysteine <=> L-Homocysteine. S-Adenosyl-L-homocysteine + H2O <=> Adenosine + L-Homocysteine (R00192, EC 3.13.2.1). Catalysed by adenosylhomocysteinase: FPV09_11450.
4) L-Serine + L-Homocysteine <=> L-Cystathionine. Reaction R01290 (FPV09_02430), as in step 1 of module M00338.

## Assimilatory sulfate reduction, sulfate => H2S (module M00176, partly present)
1) Sulfate <=> Adenylyl sulfate. ATP + Sulfate <=> Diphosphate + Adenylyl sulfate (R00529, EC 2.7.7.4). Catalysed by sulfate adenylyltransferase: sat (FPV09_07655).
2) Adenylyl sulfate <=> 3'-Phosphoadenylyl sulfate. ATP + Adenylyl sulfate <=> ADP + 3'-Phosphoadenylyl sulfate (R00509, EC 2.7.1.25). Catalysed by adenylylsulfate kinase: cysC (FPV09_07620).
3) 3'-Phosphoadenylyl sulfate <=> Sulfite. Thioredoxin + 3'-Phosphoadenylyl sulfate <=> Thioredoxin disulfide + Sulfite + Adenosine 3',5'-bisphosphate (R02021, EC 1.8.4.8). Catalysed by phosphoadenosine phosphosulfate reductase: FPV09_01180.
4) Sulfite <=> Hydrogen sulfide. Reaction R00858 or R00859. No gene is listed for this step.

## Glycine cleavage system (module M00621, partly present)
1) Glycine + Lipoylprotein <=> [Protein]-S8-aminomethyldihydrolipoyllysine + CO2 (R03425, EC 1.4.4.2). Catalysed by glycine cleavage system P protein (glycine dehydrogenase) subunit 1: FPV09_04955; glycine cleavage system P protein (glycine dehydrogenase) subunit 2: FPV09_04960.
2) [Protein]-S8-aminomethyldihydrolipoyllysine + Tetrahydrofolate <=> Dihydrolipoylprotein + 5,10-Methylenetetrahydrofolate + Ammonia (R04125, EC 2.1.2.10). Catalysed by glycine cleavage system T protein (aminomethyltransferase): gcvT (FPV09_09645).
3) Dihydrolipoylprotein <=> Lipoylprotein. Reaction R03815. No gene is listed for this step.
4) From the substrate of step 2: Glycine + Tetrahydrofolate <=> Ammonia + 5,10-Methylenetetrahydrofolate. Glycine + Tetrahydrofolate + NAD+ <=> 5,10-Methylenetetrahydrofolate + Ammonia + CO2 + NADH + H+ (R01221, EC 1.4.1.27). Catalysed by glycine cleavage system P protein (glycine dehydrogenase) subunit 1: FPV09_04955; glycine cleavage system P protein (glycine dehydrogenase) subunit 2: FPV09_04960; glycine cleavage system T protein (aminomethyltransferase): gcvT; glycine cleavage system H protein: gcvH (FPV09_11055).

## Glycogen biosynthesis, glucose-1P => glycogen/starch (module M00854, partly present)
1) D-Glucose 1-phosphate <=> UDP-glucose. Reaction R00289. No gene is listed for this step.
2) UDP-glucose <=> Amylose. UDP-glucose + Amylose <=> UDP + Amylose (R00292, EC 2.4.1.242). Catalysed by glycogen synthase: FPV09_07845.
3) From the substrate of step 1: D-Glucose 1-phosphate <=> ADP-glucose. Reaction R00948. No gene is listed for this step.
4) ADP-glucose <=> Amylose. ADP-glucose + Amylose <=> ADP + Amylose (R02421, EC 2.4.1.242). Catalysed by glycogen synthase: FPV09_07845.
5) Amylose <=> Starch (R02110, EC 2.4.1.18). Catalysed by 1,4-alpha-glucan branching enzyme: FPV09_05845.

## UDP-GalNAc biosynthesis, Fru-6P => UDP-GalNAc (module M01002, partly present)
1) D-Fructose 6-phosphate <=> D-Glucosamine 6-phosphate. Reaction R00768 (glmS), as in step 1 of module M00909.
2) D-Glucosamine 6-phosphate <=> D-Galactosamine 6-phosphate. Reaction R12220. No gene is listed for this step.
3) D-Galactosamine 6-phosphate <=> alpha-D-Galactosamine 1-phosphate. Reaction R12221. No gene is listed for this step.
4) alpha-D-Galactosamine 1-phosphate <=> N-Acetyl-alpha-D-galactosamine 1-phosphate. Acetyl-CoA + alpha-D-Galactosamine 1-phosphate <=> CoA + N-Acetyl-alpha-D-galactosamine 1-phosphate (R12242, EC 2.3.1.276). Catalysed by UDP-N-acetylglucosamine diphosphorylase / glucose-1-phosphate thymidylyltransferase / UDP-N-acetylgalactosamine diphosphorylase / glucosamine-1-phosphate N-acetyltransferase / galactosamine-1-phosphate N-acetyltransferase: FPV09_04390.
5) N-Acetyl-alpha-D-galactosamine 1-phosphate <=> UDP-N-acetyl-D-galactosamine. UTP + N-Acetyl-alpha-D-galactosamine 1-phosphate <=> Diphosphate + UDP-N-acetyl-D-galactosamine (R10183, EC 2.7.7.83). Catalysed by UDP-N-acetylglucosamine diphosphorylase / glucose-1-phosphate thymidylyltransferase / UDP-N-acetylgalactosamine diphosphorylase / glucosamine-1-phosphate N-acetyltransferase / galactosamine-1-phosphate N-acetyltransferase: FPV09_04390.

## Serine biosynthesis, glycerate-3P => serine (module M00020, partly present)
1) 3-Phospho-D-glycerate <=> 3-Phosphonooxypyruvate. 3-Phospho-D-glycerate + NAD+ <=> 3-Phosphonooxypyruvate + NADH + H+ (R01513, EC 1.1.1.95). Catalysed by D-3-phosphoglycerate dehydrogenase / 2-oxoglutarate reductase: FPV09_09815.
2) 3-Phosphonooxypyruvate <=> O-Phospho-L-serine. Reaction R04173. No gene is listed for this step.
3) O-Phospho-L-serine <=> L-Serine. O-Phospho-L-serine + H2O <=> L-Serine + Orthophosphate (R00582, EC 3.1.3.3). Catalysed by phosphoserine phosphatase: FPV09_11645.

## Propanoyl-CoA metabolism, propanoyl-CoA => succinyl-CoA (module M00741, partly present)
1) Propanoyl-CoA <=> (S)-Methylmalonyl-CoA. Reaction R01859. No gene is listed for this step.
2) (S)-Methylmalonyl-CoA <=> (R)-Methylmalonyl-CoA. (R)-Methylmalonyl-CoA <=> (S)-Methylmalonyl-CoA (R02765, EC 5.1.99.1). Catalysed by methylmalonyl-CoA/ethylmalonyl-CoA epimerase: mce (FPV09_00450).
3) (R)-Methylmalonyl-CoA <=> Succinyl-CoA (R00833, EC 5.4.99.2). Catalysed by methylmalonyl-CoA mutase, N-terminal domain: FPV09_11840; methylmalonyl-CoA mutase, C-terminal domain: FPV09_00460.

## Galactose degradation, Leloir pathway, galactose => alpha-D-glucose-1P (module M00632, partly present)
1) D-Galactose <=> alpha-D-Galactose. Reaction R10619. No gene is listed for this step.
2) alpha-D-Galactose <=> alpha-D-Galactose 1-phosphate. Reaction R01092. No gene is listed for this step.
3) alpha-D-Galactose 1-phosphate + UDP-glucose <=> UDP-alpha-D-galactose + D-Glucose 1-phosphate. UDP-glucose + alpha-D-Galactose 1-phosphate <=> D-Glucose 1-phosphate + UDP-alpha-D-galactose (R00955, EC 2.7.7.12). Catalysed by UDPglucose--hexose-1-phosphate uridylyltransferase: galT (FPV09_04045).
4) UDP-alpha-D-galactose <=> UDP-glucose. UDP-glucose <=> UDP-alpha-D-galactose (R00291, EC 5.1.3.2). Catalysed by UDP-glucose 4-epimerase: FPV09_00230, FPV09_07680.

## Glycogen degradation, glycogen => glucose-6P (module M00855, partly present)
1) Starch <=> D-Glucose 1-phosphate. Starch + Orthophosphate <=> Amylose + D-Glucose 1-phosphate (R02111, EC 2.4.1.1). Catalysed by glycogen phosphorylase: FPV09_04830; 4-alpha-glucanotransferase: FPV09_09315.
2) D-Glucose 1-phosphate <=> D-Glucose 6-phosphate (R08639, EC 5.4.2.2). Catalysed by phosphomannomutase / phosphoglucomutase: glmM.

## Further reactions
- Acetoacetyl-[acp] <=> (3R)-3-Hydroxybutanoyl-[acyl-carrier protein]. (3R)-3-Hydroxybutanoyl-[acyl-carrier protein] + NADP+ <=> Acetoacetyl-[acp] + NADPH + H+ (R04533, EC 1.1.1.100). Catalysed by 3-oxoacyl-[acyl-carrier protein] reductase: FPV09_01480.
- 3-Oxohexanoyl-[acp] <=> (3R)-3-Hydroxyhexanoyl-[acyl-carrier protein]. (3R)-3-Hydroxyhexanoyl-[acyl-carrier protein] + NADP+ <=> 3-Oxohexanoyl-[acp] + NADPH + H+ (R04953, EC 1.1.1.100). Catalysed by 3-oxoacyl-[acyl-carrier protein] reductase: FPV09_01480.
- 3-Oxooctanoyl-[acp] <=> (3R)-3-Hydroxyoctanoyl-[acyl-carrier protein]. (3R)-3-Hydroxyoctanoyl-[acyl-carrier protein] + NADP+ <=> 3-Oxooctanoyl-[acp] + NADPH + H+ (R04536, EC 1.1.1.100). Catalysed by 3-oxoacyl-[acyl-carrier protein] reductase: FPV09_01480.
- 3-Oxodecanoyl-[acp] <=> (3R)-3-Hydroxydecanoyl-[acyl-carrier protein]. (3R)-3-Hydroxydecanoyl-[acyl-carrier protein] + NADP+ <=> 3-Oxodecanoyl-[acp] + NADPH (R04534, EC 1.1.1.100). Catalysed by 3-oxoacyl-[acyl-carrier protein] reductase: FPV09_01480.
- 3-Oxododecanoyl-[acp] <=> (3R)-3-Hydroxydodecanoyl-[acyl-carrier protein]. (3R)-3-Hydroxydodecanoyl-[acyl-carrier protein] + NADP+ <=> 3-Oxododecanoyl-[acp] + NADPH + H+ (R04964, EC 1.1.1.100). Catalysed by 3-oxoacyl-[acyl-carrier protein] reductase: FPV09_01480.
- 3-Oxotetradecanoyl-[acp] <=> (3R)-3-Hydroxytetradecanoyl-[acyl-carrier protein]. (3R)-3-Hydroxytetradecanoyl-[acyl-carrier protein] + NADP+ <=> 3-Oxotetradecanoyl-[acp] + NADPH + H+ (R04566, EC 1.1.1.100). Catalysed by 3-oxoacyl-[acyl-carrier protein] reductase: FPV09_01480.
- 3-Oxohexadecanoyl-[acp] <=> (3R)-3-Hydroxypalmitoyl-[acyl-carrier protein]. (3R)-3-Hydroxypalmitoyl-[acyl-carrier protein] + NADP+ <=> 3-Oxohexadecanoyl-[acp] + NADPH + H+ (R04543, EC 1.1.1.100). Catalysed by 3-oxoacyl-[acyl-carrier protein] reductase: FPV09_01480.
- 3-Oxohexanoyl-CoA <=> Butanoyl-CoA + Acetyl-CoA. Acetyl-CoA + Butanoyl-CoA <=> CoA + 3-Oxohexanoyl-CoA (R01177, EC 2.3.1.9). Catalysed by acetyl-CoA C-acetyltransferase: FPV09_10875.
- Fumarate <=> (S)-Malate. (S)-Malate <=> Fumarate + H2O (R01082, EC 4.2.1.2). Catalysed by fumarate hydratase subunit alpha: FPV09_09825; fumarate hydratase subunit beta: FPV09_09830.
- Dolichyl phosphate <=> N-Acetyl-D-glucosaminyldiphosphodolichol. UDP-N-acetyl-alpha-D-glucosamine + Dolichyl phosphate <=> UMP + N-Acetyl-D-glucosaminyldiphosphodolichol (R05969, EC 2.7.8.15). Catalysed by UDP-N-acetylglucosamine--dolichyl-phosphate N-acetylglucosaminephosphotransferase: FPV09_10360.
- Acetyl-CoA <=> Pyruvate. 2 Reduced ferredoxin + Acetyl-CoA + CO2 + 2 H+ <=> 2 Oxidized ferredoxin + Pyruvate + CoA (R01196, EC 1.2.7.1, 1.2.7.11). Catalysed by pyruvate ferredoxin oxidoreductase alpha subunit: porA (FPV09_09735); pyruvate ferredoxin oxidoreductase beta subunit: FPV09_09730; pyruvate ferredoxin oxidoreductase delta subunit: FPV09_09740; 2-oxoglutarate/2-oxoacid ferredoxin oxidoreductase subunit alpha: FPV09_02645, FPV09_03055, FPV09_03070; 2-oxoglutarate/2-oxoacid ferredoxin oxidoreductase subunit beta: FPV09_02650, FPV09_03060, FPV09_03075; 2-oxoisovalerate/pyruvate ferredoxin oxidoreductase gamma subunit: FPV09_09760.
- Pyruvate <=> Phosphoenolpyruvate. ATP + Pyruvate + H2O <=> AMP + Phosphoenolpyruvate + Orthophosphate (R00199, EC 2.7.9.2). Catalysed by pyruvate, water dikinase: ppsA (FPV09_05505).
- Phosphoenolpyruvate <=> Oxaloacetate. Orthophosphate + Oxaloacetate <=> H2O + Phosphoenolpyruvate + CO2 (R00345, EC 4.1.1.31). Catalysed by phosphoenolpyruvate carboxylase: FPV09_01275.
- Pyruvate <=> Oxaloacetate. ATP + Pyruvate + HCO3- <=> ADP + Orthophosphate + Oxaloacetate (R00344, EC 6.4.1.1). Catalysed by pyruvate carboxylase subunit B: FPV09_02825.
- Succinyl-CoA <=> 2-Oxoglutarate. 2 Reduced ferredoxin + Succinyl-CoA + CO2 + 2 H+ <=> 2 Oxidized ferredoxin + 2-Oxoglutarate + CoA (R01197, EC 1.2.7.11, 1.2.7.3). Catalysed by 2-oxoglutarate/2-oxoacid ferredoxin oxidoreductase subunit alpha: FPV09_02645, FPV09_03055, FPV09_03070; 2-oxoglutarate/2-oxoacid ferredoxin oxidoreductase subunit beta: FPV09_02650, FPV09_03060, FPV09_03075; 2-oxoglutarate ferredoxin oxidoreductase subunit delta: FPV09_03050; 2-oxoglutarate ferredoxin oxidoreductase subunit gamma: FPV09_03065, FPV09_03080.
- (2S)-Ethylmalonyl-CoA <=> (2R)-Ethylmalonyl-CoA (R09979, EC 5.1.99.1). Catalysed by methylmalonyl-CoA/ethylmalonyl-CoA epimerase: mce.
- 2-Oxoglutarate <=> L-Glutamate. L-Glutamate + NADP+ + H2O <=> 2-Oxoglutarate + Ammonia + NADPH + H+ (R00248, EC 1.4.1.13, 1.4.1.3). Catalysed by glutamate dehydrogenase (NAD(P)+): FPV09_05825; glutamate synthase (NADPH) small chain: FPV09_03275, gltA (FPV09_10615), gltA (FPV09_11065).
- CO2 + D-Ribulose 1,5-bisphosphate <=> 3-Phospho-D-glycerate. D-Ribulose 1,5-bisphosphate + CO2 + H2O <=> 2 3-Phospho-D-glycerate (R00024, EC 4.1.1.39). Catalysed by ribulose-bisphosphate carboxylase large chain: rbcL.
- D-Erythrose 4-phosphate + Glycerone phosphate <=> Sedoheptulose 1,7-bisphosphate. Sedoheptulose 1,7-bisphosphate <=> Glycerone phosphate + D-Erythrose 4-phosphate (R01829, EC 4.1.2.13). Catalysed by fructose-bisphosphate aldolase, class I: FPV09_02820.
- 6-(Hydroxymethyl)-7,8-dihydropterin <=> 6-Hydroxymethyl-7,8-dihydropterin diphosphate. ATP + 6-(Hydroxymethyl)-7,8-dihydropterin <=> AMP + 6-Hydroxymethyl-7,8-dihydropterin diphosphate (R03503, EC 2.7.6.3). Catalysed by 2-amino-4-hydroxy-6-hydroxymethyldihydropteridine diphosphokinase: FPV09_00025.
- 6-(Hydroxymethyl)-7,8-dihydropterin <=> Dihydropteroate. 6-(Hydroxymethyl)-7,8-dihydropterin + 4-Aminobenzoate <=> Dihydropteroate + H2O (R03066, EC 2.5.1.15). Catalysed by dihydropteroate synthase: folP (FPV09_04230).
- 6-Hydroxymethyl-7,8-dihydropterin diphosphate <=> Dihydropteroate. 6-Hydroxymethyl-7,8-dihydropterin diphosphate + 4-Aminobenzoate <=> Diphosphate + Dihydropteroate (R03067, EC 2.5.1.15). Catalysed by dihydropteroate synthase: folP.
- 5'-Methylthioadenosine <=> S-Methyl-5-thio-D-ribose 1-phosphate. 5'-Methylthioadenosine + Orthophosphate <=> Adenine + S-Methyl-5-thio-D-ribose 1-phosphate (R01402, EC 2.4.2.28). Catalysed by 5'-methylthioadenosine phosphorylase: FPV09_08935.
- S-Methyl-5-thio-D-ribose 1-phosphate <=> S-Methyl-5-thio-D-ribulose 1-phosphate (R04420, EC 5.3.1.23). Catalysed by methylthioribose-1-phosphate isomerase: FPV09_00600.
- Pyruvate <=> (S)-2-Acetolactate. (S)-2-Acetolactate + CO2 <=> 2 Pyruvate (R00226, EC 2.2.1.6). Catalysed by acetolactate synthase I/III small subunit: FPV09_11010.
- 2-Oxobutanoate <=> (S)-2-Aceto-2-hydroxybutanoate. Pyruvate + 2-Oxobutanoate <=> (S)-2-Aceto-2-hydroxybutanoate + CO2 (R08648, EC 2.2.1.6). Catalysed by acetolactate synthase I/III small subunit: FPV09_11010.
- L-2-Aminoadipate <=> 2-Oxoadipate. L-2-Aminoadipate + 2-Oxoglutarate <=> 2-Oxoadipate + L-Glutamate (R01939, EC 2.6.1.39). Catalysed by 2-aminoadipate transaminase: FPV09_10835.
- Hydrogenobyrinate a,c diamide <=> Cob(II)yrinate a,c diamide. Hydrogenobyrinate a,c diamide + Cobalt ion + ATP + H2O <=> Cob(II)yrinate a,c diamide + Orthophosphate + ADP + H+ (R05227, EC 6.6.1.2). Catalysed by cobaltochelatase CobN: FPV09_07315.
- Glycine <=> L-Serine. 5,10-Methylenetetrahydrofolate + Glycine + H2O <=> Tetrahydrofolate + L-Serine (R00945, EC 2.1.2.1). Catalysed by glycine hydroxymethyltransferase: FPV09_02280.
- Hydroxypyruvate <=> D-Glycerate. D-Glycerate + NAD+ <=> Hydroxypyruvate + NADH + H+ (R01388, EC 1.1.1.26). Catalysed by glyoxylate reductase: FPV09_00490, FPV09_03145.
- D-Glycerate <=> 2-Phospho-D-glycerate. D-Glycerate + ATP <=> 2-Phospho-D-glycerate + ADP (R08572, EC 2.7.1.165). Catalysed by glycerate 2-kinase: FPV09_11355.
- alpha-D-Glucose 6-phosphate <=> beta-D-Glucose 6-phosphate (R02739, EC 5.3.1.9). Catalysed by glucose-6-phosphate isomerase, archaeal: FPV09_05325.
- L-Glutamate <=> L-Glutamyl-tRNA(Glu). tRNA(Glu) + L-Glutamate + ATP <=> L-Glutamyl-tRNA(Glu) + Diphosphate + AMP (R05578, EC 6.1.1.17). Catalysed by glutamyl-tRNA synthetase: FPV09_04820.
- 2-Phosphoglycolate <=> Glycolate. 2-Phosphoglycolate + H2O <=> Glycolate + Orthophosphate (R01334, EC 3.1.3.18). Catalysed by phosphoglycolate phosphatase: FPV09_04465; phosphoglycolate phosphatase: FPV09_07730.
- Glyoxylate + L-Glutamate <=> 2-Oxoglutarate + Glycine. Glycine + 2-Oxoglutarate <=> Glyoxylate + L-Glutamate (R00372, EC 2.6.1.-). Catalysed by 2-aminoadipate transaminase: FPV09_10835; glyoxylate aminotransferase: FPV09_05240.
- Glyoxylate <=> Glycine. L-Alanine + Glyoxylate <=> Pyruvate + Glycine (R00369, EC 2.6.1.-). Catalysed by 2-aminoadipate transaminase: FPV09_10835; glyoxylate aminotransferase: FPV09_05240.
- 3-Ketoglutaryl-[acp] methyl ester <=> 3-Hydroxyglutaryl-[acp] methyl ester. 3-Ketoglutaryl-[acp] methyl ester + NADPH + H+ <=> 3-Hydroxyglutaryl-[acp] methyl ester + NADP+ (R10116, EC 1.1.1.100). Catalysed by 3-oxoacyl-[acyl-carrier protein] reductase: FPV09_01480.
- 3-Ketopimeloyl-[acp] methyl ester <=> 3-Hydroxypimeloyl-[acp] methyl ester. 3-Ketopimeloyl-[acp] methyl ester + NADPH + H+ <=> 3-Hydroxypimeloyl-[acp] methyl ester + NADP+ (R10120, EC 1.1.1.100). Catalysed by 3-oxoacyl-[acyl-carrier protein] reductase: FPV09_01480.
- Adenylyl-[sulfur-carrier protein] <=> Thiocarboxy-[sulfur-carrier protein]. [Enzyme]-S-sulfanylcysteine + Adenylyl-[sulfur-carrier protein] + Reduced acceptor <=> AMP + Thiocarboxy-[sulfur-carrier protein] + [Enzyme]-cysteine + Acceptor (R07461, EC 2.8.1.4). Catalysed by tRNA uracil 4-sulfurtransferase: thiI (FPV09_00360), FPV09_00370, thiI (FPV09_02605).
- 4-Hydroxy-3-polyprenylbenzoate <=> 2-Polyprenylphenol. 2-Polyprenylphenol + CO2 <=> 4-Hydroxy-3-polyprenylbenzoate (R04985, EC 4.1.1.98). Catalysed by flavin prenyltransferase: FPV09_02090.
- L-Aspartate 4-semialdehyde <=> (2S,4S)-4-Hydroxy-2,3,4,5-tetrahydrodipicolinate. L-Aspartate 4-semialdehyde + Pyruvate <=> (2S,4S)-4-Hydroxy-2,3,4,5-tetrahydrodipicolinate + H2O (R10147, EC 4.3.3.7). Catalysed by 4-hydroxy-tetrahydrodipicolinate synthase: FPV09_03540.
- N-Succinyl-LL-2,6-diaminoheptanedioate <=> LL-2,6-Diaminoheptanedioate. N-Succinyl-LL-2,6-diaminoheptanedioate + H2O <=> Succinate + LL-2,6-Diaminoheptanedioate (R02734, EC 3.5.1.18). Catalysed by succinyl-diaminopimelate desuccinylase: FPV09_07925, FPV09_09845.
- L-Aspartate 4-semialdehyde <=> L-Homoserine. L-Homoserine + NAD+ <=> L-Aspartate 4-semialdehyde + NADH + H+ (R01773, EC 1.1.1.3). Catalysed by homoserine dehydrogenase: FPV09_06665.
- L-Aspartate 4-semialdehyde <=> L-Homoserine. L-Homoserine + NADP+ <=> L-Aspartate 4-semialdehyde + NADPH + H+ (R01775, EC 1.1.1.3). Catalysed by homoserine dehydrogenase: FPV09_06665.
- Oxaloacetate <=> L-Aspartate. L-Aspartate + 2-Oxoglutarate <=> Oxaloacetate + L-Glutamate (R00355, EC 2.6.1.1). Catalysed by aspartate aminotransferase: FPV09_11205.
- Pyruvate <=> L-Alanine. L-Alanine + 2-Oxoglutarate <=> Pyruvate + L-Glutamate (R00258, EC 2.6.1.2). Catalysed by alanine-synthesizing transaminase: FPV09_05240.
- Coenzyme M 7-mercaptoheptanoylthreonine-phosphate heterodisulfide <=> Coenzyme B + Coenzyme M. Coenzyme B + Coenzyme M + 2 Reduced ferredoxin + 2 CO2 + 2 H+ <=> Coenzyme M 7-mercaptoheptanoylthreonine-phosphate heterodisulfide + 2 Oxidized ferredoxin + 2 Formate (R11944, EC 1.8.98.6). Catalysed by formate dehydrogenase (coenzyme F420) alpha subunit: FPV09_03360, FPV09_07205.
- N-Acetyl-L-citrulline <=> L-Citrulline. N-Acetyl-L-citrulline + H2O <=> Acetate + L-Citrulline (R09107, EC 3.5.1.16). Catalysed by acetylornithine deacetylase: FPV09_00545.
- Indoleglycerol phosphate <=> Indole. Indoleglycerol phosphate <=> Indole + D-Glyceraldehyde 3-phosphate (R02340, EC 4.2.1.20). Catalysed by tryptophan synthase beta chain: FPV09_05880.
- 7,8-Dihydroneopterin 3'-triphosphate <=> 6-Carboxy-5,6,7,8-tetrahydropterin. 7,8-Dihydroneopterin 3'-triphosphate + H2O <=> 6-Carboxy-5,6,7,8-tetrahydropterin + Acetaldehyde + Triphosphate (R09959, EC 4.1.2.50). Catalysed by 6-pyruvoyltetrahydropterin/6-carboxytetrahydropterin synthase: FPV09_00640.
- 6-Carboxy-5,6,7,8-tetrahydropterin <=> 7-Carboxy-7-carbaguanine. 6-Carboxy-5,6,7,8-tetrahydropterin <=> 7-Carboxy-7-carbaguanine + Ammonia (R10002, EC 4.3.99.3). Catalysed by 7-carboxy-7-deazaguanine synthase: FPV09_03800.
- 7-Carboxy-7-carbaguanine <=> 7-Cyano-7-carbaguanine. 2 ATP + Ammonia + 7-Carboxy-7-carbaguanine <=> 2 AMP + 2 Diphosphate + 7-Cyano-7-carbaguanine (R09978, EC 6.3.4.20). Catalysed by 7-cyano-7-deazaguanine synthase: queC (FPV09_10655).
- D-Glyceraldehyde 3-phosphate <=> 3-Phospho-D-glycerate. D-Glyceraldehyde 3-phosphate + NADP+ + H2O <=> 3-Phospho-D-glycerate + NADPH + H+ (R01058, EC 1.2.1.90). Catalysed by glyceraldehyde-3-phosphate dehydrogenase [NAD(P)+]: FPV09_07270.
- D-Glyceraldehyde 3-phosphate <=> 3-Phospho-D-glycerate. D-Glyceraldehyde 3-phosphate + NAD+ + H2O <=> 3-Phospho-D-glycerate + NADH + H+ (R10860, EC 1.2.1.90). Catalysed by glyceraldehyde-3-phosphate dehydrogenase [NAD(P)+]: FPV09_07270.
- IMP <=> Inosine. IMP + H2O <=> Inosine + Orthophosphate (R01126, EC 3.1.3.5). Catalysed by 5'/3'-nucleotidase: surE (FPV09_03040).
- AMP <=> Adenosine. AMP + H2O <=> Adenosine + Orthophosphate (R00183, EC 3.1.3.5). Catalysed by 5'/3'-nucleotidase: surE.
- Maleic acid <=> Fumarate (R01087, EC 5.2.1.1). Catalysed by maleate isomerase: FPV09_00345.
- 7,8-Dihydroneopterin 3'-triphosphate <=> 6-Pyruvoyltetrahydropterin. 7,8-Dihydroneopterin 3'-triphosphate <=> 6-Pyruvoyltetrahydropterin + Triphosphate (R04286, EC 4.2.3.12). Catalysed by 6-pyruvoyltetrahydropterin/6-carboxytetrahydropterin synthase: FPV09_00640.
- L-Tyrosine <=> Tyramine. L-Tyrosine <=> Tyramine + CO2 (R00736, EC 4.1.1.25). Catalysed by tyrosine decarboxylase / aspartate 1-decarboxylase: mfnA (FPV09_09285).
- Ammonia <=> L-Glutamine. ATP + L-Glutamate + Ammonia <=> ADP + Orthophosphate + L-Glutamine (R00253, EC 6.3.1.2). Catalysed by glutamine synthetase: glnA (FPV09_08055).
- Carbamoyl phosphate <=> L-Citrulline. Carbamoyl phosphate + L-Ornithine <=> Orthophosphate + L-Citrulline (R01398, EC 2.1.3.3). Catalysed by ornithine carbamoyltransferase: argF (FPV09_03965).
- Indoleglycerol phosphate <=> L-Tryptophan. L-Serine + Indoleglycerol phosphate <=> L-Tryptophan + D-Glyceraldehyde 3-phosphate + H2O (R02722, EC 4.2.1.20). Catalysed by tryptophan synthase beta chain: FPV09_05880.
- N-Acetylornithine <=> L-Ornithine. N-Acetylornithine + H2O <=> Acetate + L-Ornithine (R00669, EC 3.5.1.16). Catalysed by acetylornithine deacetylase: FPV09_00545.
- D-Glyceraldehyde <=> D-Glycerate. D-Glyceraldehyde + H2O + Oxidized ferredoxin <=> D-Glycerate + H+ + Reduced ferredoxin (R08571, EC 1.2.7.5). Catalysed by aldehyde:ferredoxin oxidoreductase: FPV09_00910, FPV09_03880, FPV09_07795, FPV09_10400.
- L-Tyrosine <=> 3-(4-Hydroxyphenyl)pyruvate. L-Tyrosine + 2-Oxoglutarate <=> 3-(4-Hydroxyphenyl)pyruvate + L-Glutamate (R00734, EC 2.6.1.1, 2.6.1.9). Catalysed by aspartate aminotransferase: FPV09_11205; histidinol-phosphate aminotransferase: FPV09_01610, FPV09_02780.
- L-Aspartate <=> beta-Alanine. L-Aspartate <=> beta-Alanine + CO2 (R00489, EC 4.1.1.11). Catalysed by tyrosine decarboxylase / aspartate 1-decarboxylase: mfnA.
- O-Phospho-L-homoserine <=> L-Threonine. O-Phospho-L-homoserine + H2O <=> L-Threonine + Orthophosphate (R01466, EC 4.2.3.1). Catalysed by threonine synthase: FPV09_00565, FPV09_05800, FPV09_05970, thrC (FPV09_10145).
- Dephospho-CoA <=> CoA. ATP + Dephospho-CoA <=> ADP + CoA (R00130, EC 2.7.1.24). Catalysed by dephospho-CoA kinase: FPV09_09990.
- 1D-myo-Inositol 3-phosphate <=> myo-Inositol. 1D-myo-Inositol 3-phosphate + H2O <=> myo-Inositol + Orthophosphate (R01187, EC 3.1.3.25). Catalysed by myo-inositol-1(or 4)-monophosphatase: FPV09_01810.
- GMP <=> Guanosine. GMP + H2O <=> Guanosine + Orthophosphate (R01227, EC 3.1.3.5). Catalysed by 5'/3'-nucleotidase: surE.
- Phenylpyruvate <=> L-Phenylalanine. L-Phenylalanine + 2-Oxoglutarate <=> Phenylpyruvate + L-Glutamate (R00694, EC 2.6.1.1, 2.6.1.9). Catalysed by aspartate aminotransferase: FPV09_11205; histidinol-phosphate aminotransferase: FPV09_01610, FPV09_02780.
- 4-Aminobutanoate <=> Succinate semialdehyde. 4-Aminobutanoate + 2-Oxoglutarate <=> Succinate semialdehyde + L-Glutamate (R01648, EC 2.6.1.19). Catalysed by 4-aminobutyrate aminotransferase: FPV09_03690, FPV09_08705.
- alpha-D-Glucose 6-phosphate <=> D-Glucose 1-phosphate. D-Glucose 1-phosphate <=> alpha-D-Glucose 6-phosphate (R00959, EC 5.4.2.2). Catalysed by phosphomannomutase / phosphoglucomutase: glmM.
- L-Glutamate 5-semialdehyde <=> L-Glutamate. L-Glutamate 5-semialdehyde + NADP+ + H2O <=> L-Glutamate + NADPH + H+ (R13148, EC 1.2.1.88). Catalysed by 1-pyrroline-5-carboxylate dehydrogenase: pruA (FPV09_07280).
- Ubiquinone + NADH + H+ => Ubiquinol + NAD+. Ubiquinone + NADH + H+ + 4 H+ <=> Ubiquinol + NAD+ + 4 H+ (R11945, EC 7.1.1.2). Catalysed by NADH-quinone oxidoreductase subunit B: FPV09_03655; NADH-quinone oxidoreductase subunit C: FPV09_03660; NADH-quinone oxidoreductase subunit D: FPV09_03665; NADH-quinone oxidoreductase subunit E: nuoE (FPV09_06560); NADH-quinone oxidoreductase subunit F: nuoF (FPV09_06555); NADH-quinone oxidoreductase subunit H: FPV09_03650; NADH-quinone oxidoreductase subunit I: nuoI (FPV09_03670); NADH-quinone oxidoreductase subunit M: FPV09_03645; NADH-quinone oxidoreductase subunit N: FPV09_03640.
- D-Ribose 5-phosphate <=> 5-Phospho-alpha-D-ribose 1-diphosphate. ATP + D-Ribose 5-phosphate <=> AMP + 5-Phospho-alpha-D-ribose 1-diphosphate (R01049, EC 2.7.6.1). Catalysed by ribose-phosphate pyrophosphokinase: FPV09_10240.
- ADP + Orthophosphate <=> ATP + H2O. ATP + H2O <=> ADP + Orthophosphate (R00086, EC 3.6.1.15). Catalysed by nucleoside-triphosphatase: FPV09_00605.
- D-Ribose 5-phosphate + D-Glyceraldehyde 3-phosphate + L-Glutamine <=> Pyridoxal phosphate. D-Ribose 5-phosphate + D-Glyceraldehyde 3-phosphate + L-Glutamine <=> Pyridoxal phosphate + L-Glutamate + 3 H2O + Orthophosphate (R10089, EC 4.3.3.6). Catalysed by pyridoxal 5'-phosphate synthase pdxS subunit: pdxS (FPV09_07225); pyridoxal 5'-phosphate synthase pdxT subunit: pdxT (FPV09_07220).
- 3-Oxostearoyl-[acp] <=> (3R)-3-Hydroxyoctadecanoyl-[acyl-carrier protein]. 3-Oxostearoyl-[acp] + NADPH + H+ <=> (3R)-3-Hydroxyoctadecanoyl-[acyl-carrier protein] + NADP+ (R07763, EC 1.1.1.100). Catalysed by 3-oxoacyl-[acyl-carrier protein] reductase: FPV09_01480.
- Octanoic acid <=> [Lipoyl-carrier protein E2]-N6-octanoyl-L-lysine. ATP + Octanoic acid + Lipoyl-carrier protein E2 <=> [Lipoyl-carrier protein E2]-N6-octanoyl-L-lysine + AMP + Diphosphate (R12429, EC 6.3.1.20). Catalysed by lipoate---protein ligase: FPV09_07990, FPV09_09365.
